One subsystem of The Consensus Genome-Scale Metabolic Model of Yeast (hongzhonglu/digital_cell_course), a genome-scale metabolic model of Saccharomyces cerevisiae S288C: 90 reactions and 4 genes.

1. MIPC synthase, EC 2.-.-.-, 2.4.-.-
   GDP-alpha-D-mannose + inositol-P-ceramide A (C24) => GDP + H+ + mannosylinositol phosphorylceramide A (C24)  (Golgi)
   Genes: (CSG2 [YBR036C] and CSH1 [YBR161W]) or (CSG2 [YBR036C] and SUR1 [YPL057C])
   Evidence: PMID 12954640, 18296751
   MetaNetX MNXR126697
   Note: model.S(604,597) curated (PR #222)

2. inositolphosphotransferase (PI (1-16:0, 2-16:1) MIPC-A (C24)), EC 2.-.-.-
   mannosylinositol phosphorylceramide A (C24) [Golgi] + 1-phosphatidyl-1D-myo-inositol (1-16:0, 2-16:1) [Golgi membrane] => inositol phosphomannosylinositol phosphoceramide A (C24) [Golgi] + diglyceride (1-16:0, 2-16:1) [Golgi membrane]
   Genes: IPT1 [YDR072C]
   Evidence: PMID 18296751, 9368028

3. inositolphosphotransferase (PI (1-16:1, 2-16:1) MIPC-A (C24)), EC 2.-.-.-
   mannosylinositol phosphorylceramide A (C24) [Golgi] + 1-phosphatidyl-1D-myo-inositol (1-16:1, 2-16:1) [Golgi membrane] => inositol phosphomannosylinositol phosphoceramide A (C24) [Golgi] + diglyceride (1-16:1, 2-16:1) [Golgi membrane]
   Genes: IPT1 [YDR072C]
   Evidence: PMID 18296751, 9368028

4. inositolphosphotransferase (PI (1-18:0, 2-16:1) MIPC-A (C24)), EC 2.-.-.-
   mannosylinositol phosphorylceramide A (C24) [Golgi] + 1-phosphatidyl-1D-myo-inositol (1-18:0, 2-16:1) [Golgi membrane] => inositol phosphomannosylinositol phosphoceramide A (C24) [Golgi] + diglyceride (1-18:0, 2-16:1) [Golgi membrane]
   Genes: IPT1 [YDR072C]
   Evidence: PMID 18296751, 9368028

5. inositolphosphotransferase (PI (1-18:1, 2-16:1) MIPC-A (C24)), EC 2.-.-.-
   mannosylinositol phosphorylceramide A (C24) [Golgi] + 1-phosphatidyl-1D-myo-inositol (1-18:1, 2-16:1) [Golgi membrane] => inositol phosphomannosylinositol phosphoceramide A (C24) [Golgi] + diglyceride (1-18:1, 2-16:1) [Golgi membrane]
   Genes: IPT1 [YDR072C]
   Evidence: PMID 18296751, 9368028

6. inositolphosphotransferase (PI (1-16:0, 2-18:1) MIPC-A (C24)), EC 2.-.-.-
   mannosylinositol phosphorylceramide A (C24) [Golgi] + 1-phosphatidyl-1D-myo-inositol (1-16:0, 2-18:1) [Golgi membrane] => inositol phosphomannosylinositol phosphoceramide A (C24) [Golgi] + diglyceride (1-16:0, 2-18:1) [Golgi membrane]
   Genes: IPT1 [YDR072C]
   Evidence: PMID 18296751, 9368028

7. inositolphosphotransferase (PI (1-16:1, 2-18:1) MIPC-A (C24)), EC 2.-.-.-
   mannosylinositol phosphorylceramide A (C24) [Golgi] + 1-phosphatidyl-1D-myo-inositol (1-16:1, 2-18:1) [Golgi membrane] => inositol phosphomannosylinositol phosphoceramide A (C24) [Golgi] + diglyceride (1-16:1, 2-18:1) [Golgi membrane]
   Genes: IPT1 [YDR072C]
   Evidence: PMID 18296751, 9368028

8. inositolphosphotransferase (PI (1-18:0, 2-18:1) MIPC-A (C24)), EC 2.-.-.-
   mannosylinositol phosphorylceramide A (C24) [Golgi] + 1-phosphatidyl-1D-myo-inositol (1-18:0, 2-18:1) [Golgi membrane] => inositol phosphomannosylinositol phosphoceramide A (C24) [Golgi] + diglyceride (1-18:0, 2-18:1) [Golgi membrane]
   Genes: IPT1 [YDR072C]
   Evidence: PMID 18296751, 9368028

9. inositolphosphotransferase (PI (1-18:1, 2-18:1) MIPC-A (C24)), EC 2.-.-.-
   mannosylinositol phosphorylceramide A (C24) [Golgi] + 1-phosphatidyl-1D-myo-inositol (1-18:1, 2-18:1) [Golgi membrane] => inositol phosphomannosylinositol phosphoceramide A (C24) [Golgi] + diglyceride (1-18:1, 2-18:1) [Golgi membrane]
   Genes: IPT1 [YDR072C]
   Evidence: PMID 18296751, 9368028

10. MIPC synthase, EC 2.-.-.-, 2.4.-.-
   GDP-alpha-D-mannose + inositol-P-ceramide A (C26) => GDP + H+ + mannosylinositol phosphorylceramide A (C26)  (Golgi)
   Genes: (CSG2 [YBR036C] and CSH1 [YBR161W]) or (CSG2 [YBR036C] and SUR1 [YPL057C])
   Evidence: PMID 12954640, 18296751
   Note: model.S(604,598) curated (PR #222)

11. inositolphosphotransferase (PI (1-16:0, 2-16:1) MIPC-A (C26)), EC 2.-.-.-
   mannosylinositol phosphorylceramide A (C26) [Golgi] + 1-phosphatidyl-1D-myo-inositol (1-16:0, 2-16:1) [Golgi membrane] => inositol phosphomannosylinositol phosphoceramide A (C26) [Golgi] + diglyceride (1-16:0, 2-16:1) [Golgi membrane]
   Genes: IPT1 [YDR072C]
   Evidence: PMID 18296751, 9368028

12. inositolphosphotransferase (PI (1-16:1, 2-16:1) MIPC-A (C26)), EC 2.-.-.-
   mannosylinositol phosphorylceramide A (C26) [Golgi] + 1-phosphatidyl-1D-myo-inositol (1-16:1, 2-16:1) [Golgi membrane] => inositol phosphomannosylinositol phosphoceramide A (C26) [Golgi] + diglyceride (1-16:1, 2-16:1) [Golgi membrane]
   Genes: IPT1 [YDR072C]
   Evidence: PMID 18296751, 9368028

13. inositolphosphotransferase (PI (1-18:0, 2-16:1) MIPC-A (C26)), EC 2.-.-.-
   mannosylinositol phosphorylceramide A (C26) [Golgi] + 1-phosphatidyl-1D-myo-inositol (1-18:0, 2-16:1) [Golgi membrane] => inositol phosphomannosylinositol phosphoceramide A (C26) [Golgi] + diglyceride (1-18:0, 2-16:1) [Golgi membrane]
   Genes: IPT1 [YDR072C]
   Evidence: PMID 18296751, 9368028

14. inositolphosphotransferase (PI (1-18:1, 2-16:1) MIPC-A (C26)), EC 2.-.-.-
   mannosylinositol phosphorylceramide A (C26) [Golgi] + 1-phosphatidyl-1D-myo-inositol (1-18:1, 2-16:1) [Golgi membrane] => inositol phosphomannosylinositol phosphoceramide A (C26) [Golgi] + diglyceride (1-18:1, 2-16:1) [Golgi membrane]
   Genes: IPT1 [YDR072C]
   Evidence: PMID 18296751, 9368028

15. inositolphosphotransferase (PI (1-16:0, 2-18:1) MIPC-A (C26)), EC 2.-.-.-
   mannosylinositol phosphorylceramide A (C26) [Golgi] + 1-phosphatidyl-1D-myo-inositol (1-16:0, 2-18:1) [Golgi membrane] => inositol phosphomannosylinositol phosphoceramide A (C26) [Golgi] + diglyceride (1-16:0, 2-18:1) [Golgi membrane]
   Genes: IPT1 [YDR072C]
   Evidence: PMID 18296751, 9368028

16. inositolphosphotransferase (PI (1-16:1, 2-18:1) MIPC-A (C26)), EC 2.-.-.-
   mannosylinositol phosphorylceramide A (C26) [Golgi] + 1-phosphatidyl-1D-myo-inositol (1-16:1, 2-18:1) [Golgi membrane] => inositol phosphomannosylinositol phosphoceramide A (C26) [Golgi] + diglyceride (1-16:1, 2-18:1) [Golgi membrane]
   Genes: IPT1 [YDR072C]
   Evidence: PMID 18296751, 9368028

17. inositolphosphotransferase (PI (1-18:0, 2-18:1) MIPC-A (C26)), EC 2.-.-.-
   mannosylinositol phosphorylceramide A (C26) [Golgi] + 1-phosphatidyl-1D-myo-inositol (1-18:0, 2-18:1) [Golgi membrane] => inositol phosphomannosylinositol phosphoceramide A (C26) [Golgi] + diglyceride (1-18:0, 2-18:1) [Golgi membrane]
   Genes: IPT1 [YDR072C]
   Evidence: PMID 18296751, 9368028

18. inositolphosphotransferase (PI (1-18:1, 2-18:1) MIPC-A (C26)), EC 2.-.-.-
   mannosylinositol phosphorylceramide A (C26) [Golgi] + 1-phosphatidyl-1D-myo-inositol (1-18:1, 2-18:1) [Golgi membrane] => inositol phosphomannosylinositol phosphoceramide A (C26) [Golgi] + diglyceride (1-18:1, 2-18:1) [Golgi membrane]
   Genes: IPT1 [YDR072C]
   Evidence: PMID 18296751, 9368028

19. MIPC synthase, EC 2.-.-.-, 2.4.-.-
   GDP-alpha-D-mannose + inositol-P-ceramide B' (C24) => GDP + H+ + mannosylinositol phosphorylceramide B' (C24)  (Golgi)
   Genes: (CSG2 [YBR036C] and CSH1 [YBR161W]) or (CSG2 [YBR036C] and SUR1 [YPL057C])
   Evidence: PMID 12954640, 18296751
   Note: model.S(604,599) curated (PR #222)

20. inositolphosphotransferase (PI (1-16:0, 2-16:1) MIPC-B' (C24)), EC 2.-.-.-
   mannosylinositol phosphorylceramide B' (C24) [Golgi] + 1-phosphatidyl-1D-myo-inositol (1-16:0, 2-16:1) [Golgi membrane] => inositol phosphomannosylinositol phosphoceramide B' (C24) [Golgi] + diglyceride (1-16:0, 2-16:1) [Golgi membrane]
   Genes: IPT1 [YDR072C]
   Evidence: PMID 18296751, 9368028

21. inositolphosphotransferase (PI (1-16:1, 2-16:1) MIPC-B' (C24)), EC 2.-.-.-
   mannosylinositol phosphorylceramide B' (C24) [Golgi] + 1-phosphatidyl-1D-myo-inositol (1-16:1, 2-16:1) [Golgi membrane] => inositol phosphomannosylinositol phosphoceramide B' (C24) [Golgi] + diglyceride (1-16:1, 2-16:1) [Golgi membrane]
   Genes: IPT1 [YDR072C]
   Evidence: PMID 18296751, 9368028

22. inositolphosphotransferase (PI (1-18:0, 2-16:1) MIPC-B' (C24)), EC 2.-.-.-
   mannosylinositol phosphorylceramide B' (C24) [Golgi] + 1-phosphatidyl-1D-myo-inositol (1-18:0, 2-16:1) [Golgi membrane] => inositol phosphomannosylinositol phosphoceramide B' (C24) [Golgi] + diglyceride (1-18:0, 2-16:1) [Golgi membrane]
   Genes: IPT1 [YDR072C]
   Evidence: PMID 18296751, 9368028

23. inositolphosphotransferase (PI (1-18:1, 2-16:1) MIPC-B' (C24)), EC 2.-.-.-
   mannosylinositol phosphorylceramide B' (C24) [Golgi] + 1-phosphatidyl-1D-myo-inositol (1-18:1, 2-16:1) [Golgi membrane] => inositol phosphomannosylinositol phosphoceramide B' (C24) [Golgi] + diglyceride (1-18:1, 2-16:1) [Golgi membrane]
   Genes: IPT1 [YDR072C]
   Evidence: PMID 18296751, 9368028

24. inositolphosphotransferase (PI (1-16:0, 2-18:1) MIPC-B' (C24)), EC 2.-.-.-
   mannosylinositol phosphorylceramide B' (C24) [Golgi] + 1-phosphatidyl-1D-myo-inositol (1-16:0, 2-18:1) [Golgi membrane] => inositol phosphomannosylinositol phosphoceramide B' (C24) [Golgi] + diglyceride (1-16:0, 2-18:1) [Golgi membrane]
   Genes: IPT1 [YDR072C]
   Evidence: PMID 18296751, 9368028

25. inositolphosphotransferase (PI (1-16:1, 2-18:1) MIPC-B' (C24)), EC 2.-.-.-
   mannosylinositol phosphorylceramide B' (C24) [Golgi] + 1-phosphatidyl-1D-myo-inositol (1-16:1, 2-18:1) [Golgi membrane] => inositol phosphomannosylinositol phosphoceramide B' (C24) [Golgi] + diglyceride (1-16:1, 2-18:1) [Golgi membrane]
   Genes: IPT1 [YDR072C]
   Evidence: PMID 18296751, 9368028

26. inositolphosphotransferase (PI (1-18:0, 2-18:1) MIPC-B' (C24)), EC 2.-.-.-
   mannosylinositol phosphorylceramide B' (C24) [Golgi] + 1-phosphatidyl-1D-myo-inositol (1-18:0, 2-18:1) [Golgi membrane] => inositol phosphomannosylinositol phosphoceramide B' (C24) [Golgi] + diglyceride (1-18:0, 2-18:1) [Golgi membrane]
   Genes: IPT1 [YDR072C]
   Evidence: PMID 18296751, 9368028

27. inositolphosphotransferase (PI (1-18:1, 2-18:1) MIPC-B' (C24)), EC 2.-.-.-
   mannosylinositol phosphorylceramide B' (C24) [Golgi] + 1-phosphatidyl-1D-myo-inositol (1-18:1, 2-18:1) [Golgi membrane] => inositol phosphomannosylinositol phosphoceramide B' (C24) [Golgi] + diglyceride (1-18:1, 2-18:1) [Golgi membrane]
   Genes: IPT1 [YDR072C]
   Evidence: PMID 18296751, 9368028

28. MIPC synthase, EC 2.-.-.-, 2.4.-.-
   GDP-alpha-D-mannose + inositol-P-ceramide B' (C26) => GDP + H+ + mannosylinositol phosphorylceramide B' (C26)  (Golgi)
   Genes: (CSG2 [YBR036C] and CSH1 [YBR161W]) or (CSG2 [YBR036C] and SUR1 [YPL057C])
   Evidence: PMID 12954640, 18296751
   Note: model.S(604,600) curated (PR #222)

29. inositolphosphotransferase (PI (1-16:0, 2-16:1) MIPC-B' (C26)), EC 2.-.-.-
   mannosylinositol phosphorylceramide B' (C26) [Golgi] + 1-phosphatidyl-1D-myo-inositol (1-16:0, 2-16:1) [Golgi membrane] => inositol phosphomannosylinositol phosphoceramide B' (C26) [Golgi] + diglyceride (1-16:0, 2-16:1) [Golgi membrane]
   Genes: IPT1 [YDR072C]
   Evidence: PMID 18296751, 9368028

30. inositolphosphotransferase (PI (1-16:1, 2-16:1) MIPC-B' (C26)), EC 2.-.-.-
   mannosylinositol phosphorylceramide B' (C26) [Golgi] + 1-phosphatidyl-1D-myo-inositol (1-16:1, 2-16:1) [Golgi membrane] => inositol phosphomannosylinositol phosphoceramide B' (C26) [Golgi] + diglyceride (1-16:1, 2-16:1) [Golgi membrane]
   Genes: IPT1 [YDR072C]
   Evidence: PMID 18296751, 9368028

31. inositolphosphotransferase (PI (1-18:0, 2-16:1) MIPC-B' (C26)), EC 2.-.-.-
   mannosylinositol phosphorylceramide B' (C26) [Golgi] + 1-phosphatidyl-1D-myo-inositol (1-18:0, 2-16:1) [Golgi membrane] => inositol phosphomannosylinositol phosphoceramide B' (C26) [Golgi] + diglyceride (1-18:0, 2-16:1) [Golgi membrane]
   Genes: IPT1 [YDR072C]
   Evidence: PMID 18296751, 9368028

32. inositolphosphotransferase (PI (1-18:1, 2-16:1) MIPC-B' (C26)), EC 2.-.-.-
   mannosylinositol phosphorylceramide B' (C26) [Golgi] + 1-phosphatidyl-1D-myo-inositol (1-18:1, 2-16:1) [Golgi membrane] => inositol phosphomannosylinositol phosphoceramide B' (C26) [Golgi] + diglyceride (1-18:1, 2-16:1) [Golgi membrane]
   Genes: IPT1 [YDR072C]
   Evidence: PMID 18296751, 9368028

33. inositolphosphotransferase (PI (1-16:0, 2-18:1) MIPC-B' (C26)), EC 2.-.-.-
   mannosylinositol phosphorylceramide B' (C26) [Golgi] + 1-phosphatidyl-1D-myo-inositol (1-16:0, 2-18:1) [Golgi membrane] => inositol phosphomannosylinositol phosphoceramide B' (C26) [Golgi] + diglyceride (1-16:0, 2-18:1) [Golgi membrane]
   Genes: IPT1 [YDR072C]
   Evidence: PMID 18296751, 9368028

34. inositolphosphotransferase (PI (1-16:1, 2-18:1) MIPC-B' (C26)), EC 2.-.-.-
   mannosylinositol phosphorylceramide B' (C26) [Golgi] + 1-phosphatidyl-1D-myo-inositol (1-16:1, 2-18:1) [Golgi membrane] => inositol phosphomannosylinositol phosphoceramide B' (C26) [Golgi] + diglyceride (1-16:1, 2-18:1) [Golgi membrane]
   Genes: IPT1 [YDR072C]
   Evidence: PMID 18296751, 9368028

35. inositolphosphotransferase (PI (1-18:0, 2-18:1) MIPC-B' (C26)), EC 2.-.-.-
   mannosylinositol phosphorylceramide B' (C26) [Golgi] + 1-phosphatidyl-1D-myo-inositol (1-18:0, 2-18:1) [Golgi membrane] => inositol phosphomannosylinositol phosphoceramide B' (C26) [Golgi] + diglyceride (1-18:0, 2-18:1) [Golgi membrane]
   Genes: IPT1 [YDR072C]
   Evidence: PMID 18296751, 9368028

36. inositolphosphotransferase (PI (1-18:1, 2-18:1) MIPC-B' (C26)), EC 2.-.-.-
   mannosylinositol phosphorylceramide B' (C26) [Golgi] + 1-phosphatidyl-1D-myo-inositol (1-18:1, 2-18:1) [Golgi membrane] => inositol phosphomannosylinositol phosphoceramide B' (C26) [Golgi] + diglyceride (1-18:1, 2-18:1) [Golgi membrane]
   Genes: IPT1 [YDR072C]
   Evidence: PMID 18296751, 9368028

37. MIPC synthase, EC 2.-.-.-, 2.4.-.-
   GDP-alpha-D-mannose + inositol-P-ceramide B (C24) => GDP + H+ + mannosylinositol phosphorylceramide B (C24)  (Golgi)
   Genes: (CSG2 [YBR036C] and CSH1 [YBR161W]) or (CSG2 [YBR036C] and SUR1 [YPL057C])
   Evidence: PMID 12954640, 18296751
   Note: model.S(604,601) curated (PR #222)

38. inositolphosphotransferase (PI (1-16:0, 2-16:1) MIPC-B (C24)), EC 2.-.-.-
   mannosylinositol phosphorylceramide B (C24) [Golgi] + 1-phosphatidyl-1D-myo-inositol (1-16:0, 2-16:1) [Golgi membrane] => inositol phosphomannosylinositol phosphoceramide B (C24) [Golgi] + diglyceride (1-16:0, 2-16:1) [Golgi membrane]
   Genes: IPT1 [YDR072C]
   Evidence: PMID 18296751, 9368028

39. inositolphosphotransferase (PI (1-16:1, 2-16:1) MIPC-B (C24)), EC 2.-.-.-
   mannosylinositol phosphorylceramide B (C24) [Golgi] + 1-phosphatidyl-1D-myo-inositol (1-16:1, 2-16:1) [Golgi membrane] => inositol phosphomannosylinositol phosphoceramide B (C24) [Golgi] + diglyceride (1-16:1, 2-16:1) [Golgi membrane]
   Genes: IPT1 [YDR072C]
   Evidence: PMID 18296751, 9368028

40. inositolphosphotransferase (PI (1-18:0, 2-16:1) MIPC-B (C24)), EC 2.-.-.-
   mannosylinositol phosphorylceramide B (C24) [Golgi] + 1-phosphatidyl-1D-myo-inositol (1-18:0, 2-16:1) [Golgi membrane] => inositol phosphomannosylinositol phosphoceramide B (C24) [Golgi] + diglyceride (1-18:0, 2-16:1) [Golgi membrane]
   Genes: IPT1 [YDR072C]
   Evidence: PMID 18296751, 9368028

41. inositolphosphotransferase (PI (1-18:1, 2-16:1) MIPC-B (C24)), EC 2.-.-.-
   mannosylinositol phosphorylceramide B (C24) [Golgi] + 1-phosphatidyl-1D-myo-inositol (1-18:1, 2-16:1) [Golgi membrane] => inositol phosphomannosylinositol phosphoceramide B (C24) [Golgi] + diglyceride (1-18:1, 2-16:1) [Golgi membrane]
   Genes: IPT1 [YDR072C]
   Evidence: PMID 18296751, 9368028

42. inositolphosphotransferase (PI (1-16:0, 2-18:1) MIPC-B (C24)), EC 2.-.-.-
   mannosylinositol phosphorylceramide B (C24) [Golgi] + 1-phosphatidyl-1D-myo-inositol (1-16:0, 2-18:1) [Golgi membrane] => inositol phosphomannosylinositol phosphoceramide B (C24) [Golgi] + diglyceride (1-16:0, 2-18:1) [Golgi membrane]
   Genes: IPT1 [YDR072C]
   Evidence: PMID 18296751, 9368028

43. inositolphosphotransferase (PI (1-16:1, 2-18:1) MIPC-B (C24)), EC 2.-.-.-
   mannosylinositol phosphorylceramide B (C24) [Golgi] + 1-phosphatidyl-1D-myo-inositol (1-16:1, 2-18:1) [Golgi membrane] => inositol phosphomannosylinositol phosphoceramide B (C24) [Golgi] + diglyceride (1-16:1, 2-18:1) [Golgi membrane]
   Genes: IPT1 [YDR072C]
   Evidence: PMID 18296751, 9368028

44. inositolphosphotransferase (PI (1-18:0, 2-18:1) MIPC-B (C24)), EC 2.-.-.-
   mannosylinositol phosphorylceramide B (C24) [Golgi] + 1-phosphatidyl-1D-myo-inositol (1-18:0, 2-18:1) [Golgi membrane] => inositol phosphomannosylinositol phosphoceramide B (C24) [Golgi] + diglyceride (1-18:0, 2-18:1) [Golgi membrane]
   Genes: IPT1 [YDR072C]
   Evidence: PMID 18296751, 9368028

45. inositolphosphotransferase (PI (1-18:1, 2-18:1) MIPC-B (C24)), EC 2.-.-.-
   mannosylinositol phosphorylceramide B (C24) [Golgi] + 1-phosphatidyl-1D-myo-inositol (1-18:1, 2-18:1) [Golgi membrane] => inositol phosphomannosylinositol phosphoceramide B (C24) [Golgi] + diglyceride (1-18:1, 2-18:1) [Golgi membrane]
   Genes: IPT1 [YDR072C]
   Evidence: PMID 18296751, 9368028

46. MIPC synthase, EC 2.-.-.-, 2.4.-.-
   GDP-alpha-D-mannose + inositol-P-ceramide B (C26) => GDP + H+ + mannosylinositol phosphorylceramide B (C26)  (Golgi)
   Genes: (CSG2 [YBR036C] and CSH1 [YBR161W]) or (CSG2 [YBR036C] and SUR1 [YPL057C])
   Evidence: PMID 12954640, 18296751
   Note: model.S(604,602) curated (PR #222)

47. inositolphosphotransferase (PI (1-16:0, 2-16:1) MIPC-B (C26)), EC 2.-.-.-
   mannosylinositol phosphorylceramide B (C26) [Golgi] + 1-phosphatidyl-1D-myo-inositol (1-16:0, 2-16:1) [Golgi membrane] => inositol phosphomannosylinositol phosphoceramide B (C26) [Golgi] + diglyceride (1-16:0, 2-16:1) [Golgi membrane]
   Genes: IPT1 [YDR072C]
   Evidence: PMID 18296751, 9368028

48. inositolphosphotransferase (PI (1-16:1, 2-16:1) MIPC-B (C26)), EC 2.-.-.-
   mannosylinositol phosphorylceramide B (C26) [Golgi] + 1-phosphatidyl-1D-myo-inositol (1-16:1, 2-16:1) [Golgi membrane] => inositol phosphomannosylinositol phosphoceramide B (C26) [Golgi] + diglyceride (1-16:1, 2-16:1) [Golgi membrane]
   Genes: IPT1 [YDR072C]
   Evidence: PMID 18296751, 9368028

49. inositolphosphotransferase (PI (1-18:0, 2-16:1) MIPC-B (C26)), EC 2.-.-.-
   mannosylinositol phosphorylceramide B (C26) [Golgi] + 1-phosphatidyl-1D-myo-inositol (1-18:0, 2-16:1) [Golgi membrane] => inositol phosphomannosylinositol phosphoceramide B (C26) [Golgi] + diglyceride (1-18:0, 2-16:1) [Golgi membrane]
   Genes: IPT1 [YDR072C]
   Evidence: PMID 18296751, 9368028

50. inositolphosphotransferase (PI (1-18:1, 2-16:1) MIPC-B (C26)), EC 2.-.-.-
   mannosylinositol phosphorylceramide B (C26) [Golgi] + 1-phosphatidyl-1D-myo-inositol (1-18:1, 2-16:1) [Golgi membrane] => inositol phosphomannosylinositol phosphoceramide B (C26) [Golgi] + diglyceride (1-18:1, 2-16:1) [Golgi membrane]
   Genes: IPT1 [YDR072C]
   Evidence: PMID 18296751, 9368028

51. inositolphosphotransferase (PI (1-16:0, 2-18:1) MIPC-B (C26)), EC 2.-.-.-
   mannosylinositol phosphorylceramide B (C26) [Golgi] + 1-phosphatidyl-1D-myo-inositol (1-16:0, 2-18:1) [Golgi membrane] => inositol phosphomannosylinositol phosphoceramide B (C26) [Golgi] + diglyceride (1-16:0, 2-18:1) [Golgi membrane]
   Genes: IPT1 [YDR072C]
   Evidence: PMID 18296751, 9368028

52. inositolphosphotransferase (PI (1-16:1, 2-18:1) MIPC-B (C26)), EC 2.-.-.-
   mannosylinositol phosphorylceramide B (C26) [Golgi] + 1-phosphatidyl-1D-myo-inositol (1-16:1, 2-18:1) [Golgi membrane] => inositol phosphomannosylinositol phosphoceramide B (C26) [Golgi] + diglyceride (1-16:1, 2-18:1) [Golgi membrane]
   Genes: IPT1 [YDR072C]
   Evidence: PMID 18296751, 9368028

53. inositolphosphotransferase (PI (1-18:0, 2-18:1) MIPC-B (C26)), EC 2.-.-.-
   mannosylinositol phosphorylceramide B (C26) [Golgi] + 1-phosphatidyl-1D-myo-inositol (1-18:0, 2-18:1) [Golgi membrane] => inositol phosphomannosylinositol phosphoceramide B (C26) [Golgi] + diglyceride (1-18:0, 2-18:1) [Golgi membrane]
   Genes: IPT1 [YDR072C]
   Evidence: PMID 18296751, 9368028

54. inositolphosphotransferase (PI (1-18:1, 2-18:1) MIPC-B (C26)), EC 2.-.-.-
   mannosylinositol phosphorylceramide B (C26) [Golgi] + 1-phosphatidyl-1D-myo-inositol (1-18:1, 2-18:1) [Golgi membrane] => inositol phosphomannosylinositol phosphoceramide B (C26) [Golgi] + diglyceride (1-18:1, 2-18:1) [Golgi membrane]
   Genes: IPT1 [YDR072C]
   Evidence: PMID 18296751, 9368028

55. MIPC synthase, EC 2.-.-.-, 2.4.-.-
   GDP-alpha-D-mannose + inositol-P-ceramide C (C24) => GDP + H+ + mannosylinositol phosphorylceramide C (C24)  (Golgi)
   Genes: (CSG2 [YBR036C] and CSH1 [YBR161W]) or (CSG2 [YBR036C] and SUR1 [YPL057C])
   Evidence: PMID 12954640, 18296751
   Note: model.S(604,603) curated (PR #222)

56. inositolphosphotransferase (PI (1-16:0, 2-16:1) MIPC-C (C24)), EC 2.-.-.-
   mannosylinositol phosphorylceramide C (C24) [Golgi] + 1-phosphatidyl-1D-myo-inositol (1-16:0, 2-16:1) [Golgi membrane] => inositol phosphomannosylinositol phosphoceramide C (C24) [Golgi] + diglyceride (1-16:0, 2-16:1) [Golgi membrane]
   Genes: IPT1 [YDR072C]
   Evidence: PMID 18296751, 9368028

57. inositolphosphotransferase (PI (1-16:1, 2-16:1) MIPC-C (C24)), EC 2.-.-.-
   mannosylinositol phosphorylceramide C (C24) [Golgi] + 1-phosphatidyl-1D-myo-inositol (1-16:1, 2-16:1) [Golgi membrane] => inositol phosphomannosylinositol phosphoceramide C (C24) [Golgi] + diglyceride (1-16:1, 2-16:1) [Golgi membrane]
   Genes: IPT1 [YDR072C]
   Evidence: PMID 18296751, 9368028

58. inositolphosphotransferase (PI (1-18:0, 2-16:1) MIPC-C (C24)), EC 2.-.-.-
   mannosylinositol phosphorylceramide C (C24) [Golgi] + 1-phosphatidyl-1D-myo-inositol (1-18:0, 2-16:1) [Golgi membrane] => inositol phosphomannosylinositol phosphoceramide C (C24) [Golgi] + diglyceride (1-18:0, 2-16:1) [Golgi membrane]
   Genes: IPT1 [YDR072C]
   Evidence: PMID 18296751, 9368028

59. inositolphosphotransferase (PI (1-18:1, 2-16:1) MIPC-C (C24)), EC 2.-.-.-
   mannosylinositol phosphorylceramide C (C24) [Golgi] + 1-phosphatidyl-1D-myo-inositol (1-18:1, 2-16:1) [Golgi membrane] => inositol phosphomannosylinositol phosphoceramide C (C24) [Golgi] + diglyceride (1-18:1, 2-16:1) [Golgi membrane]
   Genes: IPT1 [YDR072C]
   Evidence: PMID 18296751, 9368028

60. inositolphosphotransferase (PI (1-16:0, 2-18:1) MIPC-C (C24)), EC 2.-.-.-
   mannosylinositol phosphorylceramide C (C24) [Golgi] + 1-phosphatidyl-1D-myo-inositol (1-16:0, 2-18:1) [Golgi membrane] => inositol phosphomannosylinositol phosphoceramide C (C24) [Golgi] + diglyceride (1-16:0, 2-18:1) [Golgi membrane]
   Genes: IPT1 [YDR072C]
   Evidence: PMID 18296751, 9368028

61. inositolphosphotransferase (PI (1-16:1, 2-18:1) MIPC-C (C24)), EC 2.-.-.-
   mannosylinositol phosphorylceramide C (C24) [Golgi] + 1-phosphatidyl-1D-myo-inositol (1-16:1, 2-18:1) [Golgi membrane] => inositol phosphomannosylinositol phosphoceramide C (C24) [Golgi] + diglyceride (1-16:1, 2-18:1) [Golgi membrane]
   Genes: IPT1 [YDR072C]
   Evidence: PMID 18296751, 9368028

62. inositolphosphotransferase (PI (1-18:0, 2-18:1) MIPC-C (C24)), EC 2.-.-.-
   mannosylinositol phosphorylceramide C (C24) [Golgi] + 1-phosphatidyl-1D-myo-inositol (1-18:0, 2-18:1) [Golgi membrane] => inositol phosphomannosylinositol phosphoceramide C (C24) [Golgi] + diglyceride (1-18:0, 2-18:1) [Golgi membrane]
   Genes: IPT1 [YDR072C]
   Evidence: PMID 18296751, 9368028

63. inositolphosphotransferase (PI (1-18:1, 2-18:1) MIPC-C (C24)), EC 2.-.-.-
   mannosylinositol phosphorylceramide C (C24) [Golgi] + 1-phosphatidyl-1D-myo-inositol (1-18:1, 2-18:1) [Golgi membrane] => inositol phosphomannosylinositol phosphoceramide C (C24) [Golgi] + diglyceride (1-18:1, 2-18:1) [Golgi membrane]
   Genes: IPT1 [YDR072C]
   Evidence: PMID 18296751, 9368028

64. MIPC synthase, EC 2.-.-.-, 2.4.-.-
   GDP-alpha-D-mannose + inositol-P-ceramide C (C26) => GDP + H+ + mannosylinositol phosphorylceramide C (C26)  (Golgi)
   Genes: (CSG2 [YBR036C] and CSH1 [YBR161W]) or (CSG2 [YBR036C] and SUR1 [YPL057C])
   Evidence: PMID 12954640, 18296751
   Note: model.S(604,604) curated (PR #222)

65. inositolphosphotransferase (PI (1-16:0, 2-16:1) MIPC-C (C26)), EC 2.-.-.-
   mannosylinositol phosphorylceramide C (C26) [Golgi] + 1-phosphatidyl-1D-myo-inositol (1-16:0, 2-16:1) [Golgi membrane] => inositol phosphomannosylinositol phosphoceramide C (C26) [Golgi] + diglyceride (1-16:0, 2-16:1) [Golgi membrane]
   Genes: IPT1 [YDR072C]
   Evidence: PMID 18296751, 9368028

66. inositolphosphotransferase (PI (1-16:1, 2-16:1) MIPC-C (C26)), EC 2.-.-.-
   mannosylinositol phosphorylceramide C (C26) [Golgi] + 1-phosphatidyl-1D-myo-inositol (1-16:1, 2-16:1) [Golgi membrane] => inositol phosphomannosylinositol phosphoceramide C (C26) [Golgi] + diglyceride (1-16:1, 2-16:1) [Golgi membrane]
   Genes: IPT1 [YDR072C]
   Evidence: PMID 18296751, 9368028

67. inositolphosphotransferase (PI (1-18:0, 2-16:1) MIPC-C (C26)), EC 2.-.-.-
   mannosylinositol phosphorylceramide C (C26) [Golgi] + 1-phosphatidyl-1D-myo-inositol (1-18:0, 2-16:1) [Golgi membrane] => inositol phosphomannosylinositol phosphoceramide C (C26) [Golgi] + diglyceride (1-18:0, 2-16:1) [Golgi membrane]
   Genes: IPT1 [YDR072C]
   Evidence: PMID 18296751, 9368028

68. inositolphosphotransferase (PI (1-18:1, 2-16:1) MIPC-C (C26)), EC 2.-.-.-
   mannosylinositol phosphorylceramide C (C26) [Golgi] + 1-phosphatidyl-1D-myo-inositol (1-18:1, 2-16:1) [Golgi membrane] => inositol phosphomannosylinositol phosphoceramide C (C26) [Golgi] + diglyceride (1-18:1, 2-16:1) [Golgi membrane]
   Genes: IPT1 [YDR072C]
   Evidence: PMID 18296751, 9368028

69. inositolphosphotransferase (PI (1-16:0, 2-18:1) MIPC-C (C26)), EC 2.-.-.-
   mannosylinositol phosphorylceramide C (C26) [Golgi] + 1-phosphatidyl-1D-myo-inositol (1-16:0, 2-18:1) [Golgi membrane] => inositol phosphomannosylinositol phosphoceramide C (C26) [Golgi] + diglyceride (1-16:0, 2-18:1) [Golgi membrane]
   Genes: IPT1 [YDR072C]
   Evidence: PMID 18296751, 9368028

70. inositolphosphotransferase (PI (1-16:1, 2-18:1) MIPC-C (C26)), EC 2.-.-.-
   mannosylinositol phosphorylceramide C (C26) [Golgi] + 1-phosphatidyl-1D-myo-inositol (1-16:1, 2-18:1) [Golgi membrane] => inositol phosphomannosylinositol phosphoceramide C (C26) [Golgi] + diglyceride (1-16:1, 2-18:1) [Golgi membrane]
   Genes: IPT1 [YDR072C]
   Evidence: PMID 18296751, 9368028

71. inositolphosphotransferase (PI (1-18:0, 2-18:1) MIPC-C (C26)), EC 2.-.-.-
   mannosylinositol phosphorylceramide C (C26) [Golgi] + 1-phosphatidyl-1D-myo-inositol (1-18:0, 2-18:1) [Golgi membrane] => inositol phosphomannosylinositol phosphoceramide C (C26) [Golgi] + diglyceride (1-18:0, 2-18:1) [Golgi membrane]
   Genes: IPT1 [YDR072C]
   Evidence: PMID 18296751, 9368028

72. inositolphosphotransferase (PI (1-18:1, 2-18:1) MIPC-C (C26)), EC 2.-.-.-
   mannosylinositol phosphorylceramide C (C26) [Golgi] + 1-phosphatidyl-1D-myo-inositol (1-18:1, 2-18:1) [Golgi membrane] => inositol phosphomannosylinositol phosphoceramide C (C26) [Golgi] + diglyceride (1-18:1, 2-18:1) [Golgi membrane]
   Genes: IPT1 [YDR072C]
   Evidence: PMID 18296751, 9368028

73. MIPC synthase, EC 2.-.-.-, 2.4.-.-
   GDP-alpha-D-mannose + inositol-P-ceramide D (C24) => GDP + H+ + mannosylinositol phosphorylceramide D (C24)  (Golgi)
   Genes: (CSG2 [YBR036C] and CSH1 [YBR161W]) or (CSG2 [YBR036C] and SUR1 [YPL057C])
   Evidence: PMID 12954640, 18296751
   Note: model.S(604,605) curated (PR #222)

74. inositolphosphotransferase (PI (1-16:0, 2-16:1) MIPC-D (C24)), EC 2.-.-.-
   mannosylinositol phosphorylceramide D (C24) [Golgi] + 1-phosphatidyl-1D-myo-inositol (1-16:0, 2-16:1) [Golgi membrane] => inositol phosphomannosylinositol phosphoceramide D (C24) [Golgi] + diglyceride (1-16:0, 2-16:1) [Golgi membrane]
   Genes: IPT1 [YDR072C]
   Evidence: PMID 18296751, 9368028

75. inositolphosphotransferase (PI (1-16:1, 2-16:1) MIPC-D (C24)), EC 2.-.-.-
   mannosylinositol phosphorylceramide D (C24) [Golgi] + 1-phosphatidyl-1D-myo-inositol (1-16:1, 2-16:1) [Golgi membrane] => inositol phosphomannosylinositol phosphoceramide D (C24) [Golgi] + diglyceride (1-16:1, 2-16:1) [Golgi membrane]
   Genes: IPT1 [YDR072C]
   Evidence: PMID 18296751, 9368028

76. inositolphosphotransferase (PI (1-18:0, 2-16:1) MIPC-D (C24)), EC 2.-.-.-
   mannosylinositol phosphorylceramide D (C24) [Golgi] + 1-phosphatidyl-1D-myo-inositol (1-18:0, 2-16:1) [Golgi membrane] => inositol phosphomannosylinositol phosphoceramide D (C24) [Golgi] + diglyceride (1-18:0, 2-16:1) [Golgi membrane]
   Genes: IPT1 [YDR072C]
   Evidence: PMID 18296751, 9368028

77. inositolphosphotransferase (PI (1-18:1, 2-16:1) MIPC-D (C24)), EC 2.-.-.-
   mannosylinositol phosphorylceramide D (C24) [Golgi] + 1-phosphatidyl-1D-myo-inositol (1-18:1, 2-16:1) [Golgi membrane] => inositol phosphomannosylinositol phosphoceramide D (C24) [Golgi] + diglyceride (1-18:1, 2-16:1) [Golgi membrane]
   Genes: IPT1 [YDR072C]
   Evidence: PMID 18296751, 9368028

78. inositolphosphotransferase (PI (1-16:0, 2-18:1) MIPC-D (C24)), EC 2.-.-.-
   mannosylinositol phosphorylceramide D (C24) [Golgi] + 1-phosphatidyl-1D-myo-inositol (1-16:0, 2-18:1) [Golgi membrane] => inositol phosphomannosylinositol phosphoceramide D (C24) [Golgi] + diglyceride (1-16:0, 2-18:1) [Golgi membrane]
   Genes: IPT1 [YDR072C]
   Evidence: PMID 18296751, 9368028

79. inositolphosphotransferase (PI (1-16:1, 2-18:1) MIPC-D (C24)), EC 2.-.-.-
   mannosylinositol phosphorylceramide D (C24) [Golgi] + 1-phosphatidyl-1D-myo-inositol (1-16:1, 2-18:1) [Golgi membrane] => inositol phosphomannosylinositol phosphoceramide D (C24) [Golgi] + diglyceride (1-16:1, 2-18:1) [Golgi membrane]
   Genes: IPT1 [YDR072C]
   Evidence: PMID 18296751, 9368028

80. inositolphosphotransferase (PI (1-18:0, 2-18:1) MIPC-D (C24)), EC 2.-.-.-
   mannosylinositol phosphorylceramide D (C24) [Golgi] + 1-phosphatidyl-1D-myo-inositol (1-18:0, 2-18:1) [Golgi membrane] => inositol phosphomannosylinositol phosphoceramide D (C24) [Golgi] + diglyceride (1-18:0, 2-18:1) [Golgi membrane]
   Genes: IPT1 [YDR072C]
   Evidence: PMID 18296751, 9368028

81. inositolphosphotransferase (PI (1-18:1, 2-18:1) MIPC-D (C24)), EC 2.-.-.-
   mannosylinositol phosphorylceramide D (C24) [Golgi] + 1-phosphatidyl-1D-myo-inositol (1-18:1, 2-18:1) [Golgi membrane] => inositol phosphomannosylinositol phosphoceramide D (C24) [Golgi] + diglyceride (1-18:1, 2-18:1) [Golgi membrane]
   Genes: IPT1 [YDR072C]
   Evidence: PMID 18296751, 9368028

82. MIPC synthase, EC 2.-.-.-, 2.4.-.-
   GDP-alpha-D-mannose + inositol-P-ceramide D (C26) => GDP + H+ + mannosylinositol phosphorylceramide D (C26)  (Golgi)
   Genes: (CSG2 [YBR036C] and CSH1 [YBR161W]) or (CSG2 [YBR036C] and SUR1 [YPL057C])
   Evidence: PMID 12954640, 18296751
   Note: model.S(604,606) curated (PR #222)

83. inositolphosphotransferase (PI (1-16:0, 2-16:1) MIPC-D (C26)), EC 2.-.-.-
   mannosylinositol phosphorylceramide D (C26) [Golgi] + 1-phosphatidyl-1D-myo-inositol (1-16:0, 2-16:1) [Golgi membrane] => inositol phosphomannosylinositol phosphoceramide D (C26) [Golgi] + diglyceride (1-16:0, 2-16:1) [Golgi membrane]
   Genes: IPT1 [YDR072C]
   Evidence: PMID 18296751, 9368028

84. inositolphosphotransferase (PI (1-16:1, 2-16:1) MIPC-D (C26)), EC 2.-.-.-
   mannosylinositol phosphorylceramide D (C26) [Golgi] + 1-phosphatidyl-1D-myo-inositol (1-16:1, 2-16:1) [Golgi membrane] => inositol phosphomannosylinositol phosphoceramide D (C26) [Golgi] + diglyceride (1-16:1, 2-16:1) [Golgi membrane]
   Genes: IPT1 [YDR072C]
   Evidence: PMID 18296751, 9368028

85. inositolphosphotransferase (PI (1-18:0, 2-16:1) MIPC-D (C26)), EC 2.-.-.-
   mannosylinositol phosphorylceramide D (C26) [Golgi] + 1-phosphatidyl-1D-myo-inositol (1-18:0, 2-16:1) [Golgi membrane] => inositol phosphomannosylinositol phosphoceramide D (C26) [Golgi] + diglyceride (1-18:0, 2-16:1) [Golgi membrane]
   Genes: IPT1 [YDR072C]
   Evidence: PMID 18296751, 9368028

86. inositolphosphotransferase (PI (1-18:1, 2-16:1) MIPC-D (C26)), EC 2.-.-.-
   mannosylinositol phosphorylceramide D (C26) [Golgi] + 1-phosphatidyl-1D-myo-inositol (1-18:1, 2-16:1) [Golgi membrane] => inositol phosphomannosylinositol phosphoceramide D (C26) [Golgi] + diglyceride (1-18:1, 2-16:1) [Golgi membrane]
   Genes: IPT1 [YDR072C]
   Evidence: PMID 18296751, 9368028

87. inositolphosphotransferase (PI (1-16:0, 2-18:1) MIPC-D (C26)), EC 2.-.-.-
   mannosylinositol phosphorylceramide D (C26) [Golgi] + 1-phosphatidyl-1D-myo-inositol (1-16:0, 2-18:1) [Golgi membrane] => inositol phosphomannosylinositol phosphoceramide D (C26) [Golgi] + diglyceride (1-16:0, 2-18:1) [Golgi membrane]
   Genes: IPT1 [YDR072C]
   Evidence: PMID 18296751, 9368028

88. inositolphosphotransferase (PI (1-16:1, 2-18:1) MIPC-D (C26)), EC 2.-.-.-
   mannosylinositol phosphorylceramide D (C26) [Golgi] + 1-phosphatidyl-1D-myo-inositol (1-16:1, 2-18:1) [Golgi membrane] => inositol phosphomannosylinositol phosphoceramide D (C26) [Golgi] + diglyceride (1-16:1, 2-18:1) [Golgi membrane]
   Genes: IPT1 [YDR072C]
   Evidence: PMID 18296751, 9368028

89. inositolphosphotransferase (PI (1-18:0, 2-18:1) MIPC-D (C26)), EC 2.-.-.-
   mannosylinositol phosphorylceramide D (C26) [Golgi] + 1-phosphatidyl-1D-myo-inositol (1-18:0, 2-18:1) [Golgi membrane] => inositol phosphomannosylinositol phosphoceramide D (C26) [Golgi] + diglyceride (1-18:0, 2-18:1) [Golgi membrane]
   Genes: IPT1 [YDR072C]
   Evidence: PMID 18296751, 9368028

90. inositolphosphotransferase (PI (1-18:1, 2-18:1) MIPC-D (C26)), EC 2.-.-.-
   mannosylinositol phosphorylceramide D (C26) [Golgi] + 1-phosphatidyl-1D-myo-inositol (1-18:1, 2-18:1) [Golgi membrane] => inositol phosphomannosylinositol phosphoceramide D (C26) [Golgi] + diglyceride (1-18:1, 2-18:1) [Golgi membrane]
   Genes: IPT1 [YDR072C]
   Evidence: PMID 18296751, 9368028

Genes: CSG2, CSH1, SUR1, IPT1

Subsystem: Sphingoglycolipid metabolism